451.12 (emmamglass/PATHGENN): Streptomycin biosynthesis
Organism: Legionella micdadei
6 reactions and 7 genes.
The model file names no subsystems; reactions are grouped by the subsystem or pathway that their identifiers have in BiGG, VMH, KEGG or MetaCyc, so a group may be only a fragment of its pathway.
Gene identifiers with a prefix, such as tmc:LMI_1149, appear to be sequence matches in KEGG and can belong to other species.

1. Myo-Inositol-1(Or 4)-Monophosphatase (rxn28001_c), EC 3.1.3.25
   Inositol 3-phosphate + H2O -> Phosphate + L-Inositol  (cytosol)
   Genes: tmc:LMI_1149

2. ATP:streptomycin 6-phosphotransferase (rxn01593_c), EC 2.7.1.72
   Streptomycin + ATP <-> Streptomycin 6-phosphate + ADP + H+  (cytosol)
   Genes: tmc:LMI_1255

3. Dttp:Alpha-D-Glucose-1-Phosphate Thymidylyltransferase (rxn33715_c), EC 2.7.7.24
   Glucose-1-phosphate + TTP <-> PPi + dTDPglucose  (cytosol)
   Genes: tmc:LMI_2889

4. Dtdp-Glucose 4,6-Dehydratase (rxn33182_c), EC 4.2.1.46
   dTDPglucose -> dTDP-4-oxo-6-deoxy-D-glucose + H2O  (cytosol)
   Genes: tmc:LMI_3112 or tmc:LMI_2890

5. dTDP-4-dehydro-6-deoxy-D-glucose 3,5-epimerase (rxn02000_c), EC 5.1.3.13
   dTDP-4-oxo-6-deoxy-D-glucose <-> dTDP-4-oxo-L-rhamnose  (cytosol)
   Genes: tmc:LMI_2133

6. Dtdp-4-Dehydrorhamnose Reductase (rxn32259_c), EC 1.1.1.133
   NADPH + H+ + dTDP-4-oxo-L-rhamnose <-> dTDP-rhamnose + NADP  (cytosol)
   Genes: tmc:LMI_2134